De Novo Triacylglycerol Biosynthesis TG(20:2(11Z,14Z)/22:5(7Z,10Z,13Z,16Z,19Z)/22:2(13Z,16Z)) (PW142895)

Organism: Mus musculus
Category: Metabolic
Propagated by homology from PW035717

Description:
A triglyceride (TG, triacylglycerol, TAG, or triacylglyceride) is an ester derived from glycerol and three fatty acids. Triglycerides are the main constituents of body fat in humans and other animals, as well as vegetable fat. They are also present in the blood to enable the bidirectional transference of adipose fat and blood glucose from the liver, and are a major component of human skin oils. (Wikipedia) De novo biosynthesis of triglycerides is also known as the phosphatidic acid pathway, and it is mainly associated with the liver and adipose tissue. All membrane-localized enzymes are coloured dark green in the image. First, dihydroxyacetone phosphate (or glycerone phosphate) from glycolysis is used by the cytosolic enzyme glycerol-3-phosphate dehydrogenase [NAD(+)] to synthesize sn-glycerol 3-phosphate. Second, the mitochondrial outer membrane enzyme glycerol-3-phosphate acyltransferase esterifies an acyl-group to the sn-1 position of sn-glycerol 3-phosphate to form 1-acyl-sn-glycerol 3-phosphate (lysophosphatidic acid or LPA). The next three steps are localized to the endoplasmic reticulum membrane. The enzyme 1-acyl-sn-glycerol-3-phosphate acyltransferase converts LPA into phosphatidic acid (1,2-diacyl-sn-glycerol 3-phosphate) by esterifying an acyl-group to the sn-2 position of the glycerol backbone. Next, magnesium-dependent phosphatidate phosphatase catalyzes the conversion of phosphatidic acid into diacylglycerol. Last, the enzyme diacylglycerol O-acyltransferase synthesizes triacylglycerol from diacylglycerol and a fatty acyl-CoA.

Proteins:
Glycerol-3-phosphate dehydrogenase [NAD(+)], cytoplasmic (Gpd1, P13707); Glycerol-3-phosphate dehydrogenase [NAD(+)], cytoplasmic (Gpd1, Q5DTS5); Glycerol-3-phosphate acyltransferase; 1-acyl-sn-glycerol-3-phosphate acyltransferase

Genes in the diagram:
Gpam, Agpat1, Lpin1, Dgat1

Metabolites:
Clupanodonoyl-CoA; Coenzyme A; DG(20:2(11Z,14Z)/22:5(7Z,10Z,13Z,16Z,19Z)/0:0); Dihydroxyacetone phosphate; Docosadienoyl-CoA; Eicosadienoyl-CoA; Glycerol 3-phosphate; Hydrogen Ion; LysoPA(20:2(11Z,14Z)/0:0); NAD; NADH; PA(20:2(11Z,14Z)/22:5(7Z,10Z,13Z,16Z,19Z)); Phosphate; TG(20:2(11Z,14Z)/22:5(7Z,10Z,13Z,16Z,19Z)/22:2(13Z,16Z)); Water

Reactions among these elements:
1. Dihydroxyacetone phosphate + NADH => Glycerol 3-phosphate + NAD; enzyme: Glycerol-3-phosphate dehydrogenase [NAD(+)], cytoplasmic (Gpd1)
2. Eicosadienoyl-CoA + Glycerol 3-phosphate => Coenzyme A + LysoPA(20:2(11Z,14Z)/0:0); enzyme: Glycerol-3-phosphate acyltransferase (Gpam)
3. LysoPA(20:2(11Z,14Z)/0:0) + Clupanodonoyl-CoA => Coenzyme A + PA(20:2(11Z,14Z)/22:5(7Z,10Z,13Z,16Z,19Z)); enzyme: 1-Acyl-sn-glycerol-3-phosphate acyltransferase (Agpat2)
4. PA(20:2(11Z,14Z)/22:5(7Z,10Z,13Z,16Z,19Z)) + Water => DG(20:2(11Z,14Z)/22:5(7Z,10Z,13Z,16Z,19Z)/0:0) + Phosphate; enzyme: Phosphatidate phosphatase (Lpin1)
5. DG(20:2(11Z,14Z)/22:5(7Z,10Z,13Z,16Z,19Z)/0:0) + Docosadienoyl-CoA => TG(20:2(11Z,14Z)/22:5(7Z,10Z,13Z,16Z,19Z)/22:2(13Z,16Z)) + Coenzyme A; enzyme: Diacylglycerol O-acyltransferase